Aminoacyl-tRNA biosynthesis in Bacillus subtilis subsp. natto (strain BEST195)
Subsystem of Path2Models BMID000000142630, a genome-scale metabolic model of Bacillus subtilis subsp. natto (strain BEST195). It holds 24 reactions and 27 genes.
The model assigns no subsystems; reactions are grouped by the KEGG pathway of their KEGG reaction, so a group may be only a fragment of its pathway. Arrows are two-way because the pipeline did not curate directions.

1. 10-Formyltetrahydrofolate:L-methionyl-tRNA N-formyltransferase (MNXR55425_i), EC 2.1.2.9
   (6S)-5,6,7,8-tetrahydrofolate + N-formylmethionyl-tRNA(fMet) <=> 10-formyltetrahydrofolate(2-) + Met-tRNA(Met)  (intracellular)
   Genes: BSNT_02586

2. L-Methionine:tRNAMet ligase (AMP-forming) (MNXR48613_i), EC 6.1.1.10
   H(+) + diphosphate(3-) + AMP + Met-tRNA(Met) <=> ATP + L-methionine zwitterion + tRNA(Met)  (intracellular)
   Genes: BSNT_00072

3. L-Cysteine:tRNA(Cys) ligase (AMP-forming) (MNXR55176_i), EC 6.1.1.16
   H(+) + ATP + L-cysteine zwitterion + tRNA(Cys) <=> diphosphate(3-) + AMP + L-cysteinyl-tRNA(Cys)  (intracellular)
   Genes: BSNT_00193

4. L-Isoleucine:tRNA(Ile) ligase (AMP-forming) (MNXR48610_i), EC 6.1.1.5
   H(+) + diphosphate(3-) + AMP + L-isoleucyl-tRNA(Ile) <=> L-isoleucine zwitterion + ATP + tRNA(Ile)  (intracellular)
   Genes: BSNT_02548

5. L-Asparagine:tRNA(Asn) ligase (AMP-forming) (MNXR48605_i), EC 6.1.1.22
   H(+) + diphosphate(3-) + AMP + Asn-tRNA(Asn) <=> L-asparagine zwitterion + ATP + tRNA(Asn)  (intracellular)
   Genes: BSNT_03332

6. L-Histidine:tRNA(His) ligase (AMP-forming) (MNXR48609_i), EC 6.1.1.21
   H(+) + diphosphate(3-) + AMP + L-histidyl-tRNA(His) <=> L-histidine zwitterion + ATP + tRNA(His)  (intracellular)
   Genes: BSNT_04000

7. L-Phenylalanine:tRNA(Ala) ligase (AMP-forming) (MNXR48614_i), EC 6.1.1.20
   H(+) + diphosphate(3-) + AMP + L-phenylalanyl-tRNA(Phe) <=> ATP + tRNA(Phe) + L-phenylalanine  (intracellular)
   Genes: BSNT_04179 or BSNT_04180

8. L-Arginine:tRNA(Arg) ligase (AMP-forming) (MNXR48603_i), EC 6.1.1.19
   2 H(+) + diphosphate(3-) + AMP + Arg-tRNA(Arg) <=> ATP + L-argininium(1+) + tRNA(Arg)  (intracellular)
   Genes: BSNT_05709

9. glycine:tRNA(Gly) ligase (AMP-forming) (MNXR48608_i), EC 6.1.1.14
   H(+) + diphosphate(3-) + AMP + glycyl-tRNA(Gly) <=> glycine + ATP + tRNA(Gly)  (intracellular)
   Genes: BSNT_03767 or BSNT_03768

10. L-Aspartate:tRNA(Asp) ligase (AMP-forming) (MNXR55086_i), EC 6.1.1.12, 6.1.1.23
   ATP + L-aspartate(1-) + tRNA(Asp) <=> diphosphate(3-) + AMP + L-aspartyl-tRNA(Asn)  (intracellular)
   Genes: BSNT_03999

11. Asp-tRNA(Asn):L-glutamine amido-ligase (ADP-forming) (MNXR36000_i), EC 6.3.5.6
   H2O + ATP + L-glutamine zwitterion + L-aspartyl-tRNA(Asn) <=> 2 H(+) + ADP + L-glutamate + Asn-tRNA(Asn) + phosphate  (intracellular)
   Genes: BSNT_01146 or BSNT_01147 or BSNT_01148

12. Glu-tRNA(Gln):L-glutamine amido-ligase(ADP-forming) (MNXR59559_i), EC 6.3.5.7
   H2O + ATP + L-glutamine zwitterion + L-glutamyl-tRNA(Glu) <=> 2 H(+) + ADP + L-glutamate + Gln-tRNA(Gln) + phosphate  (intracellular)
   Genes: BSNT_01146 or BSNT_01147 or BSNT_01148

13. L-Glutamate:tRNA(Gln) ligase (AMP-forming) (MNXR59509_i), EC 6.1.1.24
   H(+) + ATP + tRNA(Gln) + L-glutamate <=> diphosphate(3-) + AMP + L-glutamyl-tRNA(Glu)  (intracellular)
   Genes: BSNT_00187

14. L-glutamate:tRNA(Glu) ligase (AMP-forming) (MNXR48752_i), EC 6.1.1.17, 6.1.1.24
   ATP + L-glutamate + tRNA(Glu) <=> diphosphate(3-) + AMP + L-glutamyl-tRNA(Glu)  (intracellular)
   Genes: BSNT_00187

15. L-Serine:tRNA(Ser) ligase (AMP-forming) (MNXR48615_i), EC 6.1.1.11
   H(+) + diphosphate(3-) + AMP + L-seryl-tRNA(Ser) <=> ATP + L-serine + tRNA(Ser)  (intracellular)
   Genes: BSNT_00027

16. L-serine:tRNASec ligase (AMP-forming) (MNXR60695_i), EC 6.1.1.11
   H(+) + ATP + L-serine + tRNA(Sec) <=> diphosphate(3-) + AMP + L-seryl-tRNA(Sec)  (intracellular)
   Genes: BSNT_00027

17. L-Valine:tRNAVal ligase (AMP-forming) (MNXR50045_i), EC 6.1.1.9
   H(+) + diphosphate(3-) + AMP + L-valyl-tRNA(Val) <=> L-valine zwitterion + ATP + tRNA(Val)  (intracellular)
   Genes: BSNT_04080

18. L-Alanine:tRNA(Ala) ligase (AMP-forming) (MNXR39686_i), EC 6.1.1.7
   H(+) + diphosphate(3-) + AMP + Ala-tRNA(Ala) <=> ATP + L-alanine zwitterion + tRNA(Ala)  (intracellular)
   Genes: BSNT_03977

19. L-Lysine:tRNALys ligase (AMP-forming) (MNXR55679_i), EC 6.1.1.6
   H(+) + ATP + L-lysinium(1+) + MNXM95609 <=> diphosphate(3-) + AMP + L-lysyl-tRNA(Lys)  (intracellular)
   Genes: BSNT_00141

20. L-Leucine:tRNA(Leu) ligase (AMP-forming) (MNXR48611_i), EC 6.1.1.4
   H(+) + diphosphate(3-) + AMP + Leu-tRNA(Leu) <=> L-leucine zwitterion + ATP + tRNA(Leu)  (intracellular)
   Genes: BSNT_04417

21. L-Threonine:tRNA(Thr) ligase (AMP-forming) (MNXR48616_i), EC 6.1.1.3
   H(+) + diphosphate(3-) + AMP + L-threonyl-tRNA(Thr) <=> L-threonine zwitterion + ATP + tRNA(Thr)  (intracellular)
   Genes: BSNT_04224 or BSNT_05743

22. L-Tryptophan -tRNA(Trp) ligase (AMP-forming) (MNXR48617_i), EC 6.1.1.2
   H(+) + diphosphate(3-) + AMP + L-tryptophyl-tRNA(Trp) <=> ATP + tRNA(Trp) + L-tryptophan zwitterion  (intracellular)
   Genes: BSNT_01911

23. L-Tyrosine:tRNA(Tyr) ligase (AMP-forming) (MNXR39679_i), EC 6.1.1.1
   H(+) + diphosphate(3-) + AMP + L-tyrosyl-tRNA(Tyr) <=> ATP + L-tyrosine zwitterion + tRNA(Tyr)  (intracellular)
   Genes: BSNT_04322 or BSNT_05882

24. L-proline:tRNA(Pro) ligase (AMP-forming) (MNXR39691_i), EC 6.1.1.15
   H(+) + diphosphate(3-) + AMP + L-prolyl-tRNA(Pro) <=> L-proline + ATP + tRNA(Pro)  (intracellular)
   Genes: BSNT_02696

Genes: BSNT_02586, BSNT_02548, BSNT_03332, BSNT_04000, BSNT_04179, BSNT_04180, BSNT_05709, BSNT_00193, BSNT_03767, BSNT_03768, BSNT_03999, BSNT_00027, BSNT_00072, BSNT_04080, BSNT_03977, BSNT_00141, BSNT_04417, BSNT_04224, BSNT_05743, BSNT_01911, BSNT_04322, BSNT_05882, BSNT_02696, BSNT_01146, BSNT_01147, BSNT_01148, BSNT_00187